One subsystem of Gut microbiome atlas model msp_1156, a genome-scale metabolic model of Solobacterium moorei (metagenomic species pangenome msp_1156): 19 reactions.
The model file names no subsystems; reactions are grouped by the subsystem or pathway that their identifiers have in BiGG, VMH, KEGG or MetaCyc, so a group may be only a fragment of its pathway.

- 2-Phospho-D-glycerate <-> H2O + Phosphoenolpyruvate in the cytosol. 2-Phospho-D-glycerate hydro-lyase (EC 4.2.1.11), no gene assigned.
- ADP + Phosphoenolpyruvate -> ATP + Pyruvate in the cytosol. ATP:pyruvate O2-phosphotransferase (EC 2.7.1.40), no gene assigned.
- Pyruvate + TPP + H+ -> CO2 + 2-Hydroxyethyl-ThPP in the cytosol. pyruvate:thiamin diphosphate acetaldehydetransferase (EC 1.2.4.1, 2.2.1.6, 4.1.1.1), no gene assigned.
- NADH + Pyruvate + H+ -> NAD + L-Lactate in the cytosol. (S)-Lactate:NAD+ oxidoreductase (EC 1.1.1.27), no gene assigned.
- CoA + Pyruvate + 2 Oxidizedferredoxin -> CO2 + Acetyl-CoA + 2 H+ + 2 Reducedferredoxin in the cytosol. pyruvate:ferredoxin 2-oxidoreductase (CoA-acetylating) (EC 1.2.7.1), no gene assigned.
- Acetyl-CoA + Dihydrolipoamide <-> CoA + S-Acetyldihydrolipoamide in the cytosol. acetyl-CoA:enzyme N6-(dihydrolipoyl)lysine S-acetyltransferase (EC 2.3.1.12), no gene assigned.
- NAD + Ethanol <-> NADH + H+ + Acetaldehyde in the cytosol. Ethanol:NAD+ oxidoreductase (EC 1.1.1.1, 1.1.1.71), no gene assigned.
- Glucose-1-phosphate <-> D-glucose-6-phosphate in the cytosol. alpha-D-Glucose 1-phosphate 1,6-phosphomutase (EC 5.4.2.2, 5.4.2.5), no gene assigned.
- D-glucose-6-phosphate <-> beta-D-Glucose 6-phosphate in the cytosol. alpha-D-Glucose 6-phosphate ketol-isomerase (EC 5.1.3.15, 5.3.1.9), no gene assigned.
- beta-D-Glucose 6-phosphate <-> D-fructose-6-phosphate in the cytosol. beta-D-Glucose 6-phosphate ketol-isomerase (EC 5.3.1.9), no gene assigned.
- Glyceraldehyde3-phosphate <-> Glycerone-phosphate in the cytosol. D-Glyceraldehyde-3-phosphate ketol-isomerase (EC 5.3.1.1), no gene assigned.
- NAD + Phosphate + Glyceraldehyde3-phosphate <-> NADH + 1,3-Bisphospho-D-glycerate in the cytosol. D-Glyceraldehyde-3-phosphate:NAD+ oxidoreductase(phosphorylating) (EC 1.2.1.12, 1.2.1.13, 1.2.1.59), no gene assigned.
- ADP + 1,3-Bisphospho-D-glycerate -> ATP + H+ + 3-Phosphoglycerate in the cytosol. ATP:3-phospho-D-glycerate 1-phosphotransferase (EC 2.7.2.3), no gene assigned.
- 2-Phospho-D-glycerate <-> 3-Phosphoglycerate in the cytosol. 2-Phospho-D-glycerate 2,3-phosphomutase (EC 5.4.2.1, 5.4.2.4), no gene assigned.
- D-Glucose <-> beta-D-Glucose in the cytosol. alpha-D-Glucose 1-epimerase (EC 5.1.3.3), no gene assigned.
- ATP + beta-D-Glucose -> ADP + beta-D-Glucose 6-phosphate in the cytosol. ATP:D-glucose 6-phosphotransferase (EC 2.7.1.1, 2.7.1.2), no gene assigned.
- D-Glucose + H+ + Protein N-pros-phosphohistidine -> D-glucose-6-phosphate + Protein histidine in the cytosol. Protein-N(pai)-phosphohistidine:sugar N(pai)-phosphotransferase (EC 2.7.1.69), no gene assigned.
- H+ + Salicin + Protein N-pros-phosphohistidine -> Salicin-6P + Protein histidine in the cytosol. Protein-N(pai)-phosphohistidine:sugar N(pai)-phosphotransferase (EC 2.7.1.69), no gene assigned.
- H+ + Ursin + Protein N-pros-phosphohistidine -> Arbutin-6P + Protein histidine in the cytosol. Protein-N(pai)-phosphohistidine:sugar N(pai)-phosphotransferase (EC 2.7.1.69), no gene assigned.

Subsystem: Glycolysis / Gluconeogenesis